Nicotinate and nicotinamide metabolism in Lactiplantibacillus plantarum
Subsystem of Lactobacillus plantarum strain P86 (Tjmoutinho/Lactobacillus), a genome-scale metabolic model of Lactiplantibacillus plantarum. It holds 8 reactions and 10 genes.
The model file names no subsystems; reactions are grouped by the subsystem or pathway that their identifiers have in BiGG, VMH, KEGG or MetaCyc, so a group may be only a fragment of its pathway.

reaction | equation | compartment | EC | gene rule | PMID
Nicotinamide amidohydrolase | H2O + Nicotinamide -> NH3 + Niacin | cytosol | 3.5.1.19, 3.5.1.4 | 1590_._333_._peg_._3177 | -
Nicotinate D-ribonucleotide:diphosphate phosphoribosyltransferase | PPi + Nicotinate ribonucleotide <-> PRPP + Niacin | cytosol | 2.4.2.11 | 1590_._333_._peg_._1098 or 1590_._333_._peg_._2202 or 1590_._333_._peg_._2550 | -
Nicotinate-nucleotide:pyrophosphate phosphoribosyltransferase (carboxylating) | H+ + PRPP + Quinolinate -> CO2 + PPi + Nicotinate ribonucleotide | cytosol | 2.4.2.19 | 1590_._333_._peg_._1893 | -
ATP:nicotinamide-nucleotide adenylyltransferase | ATP + Nicotinate ribonucleotide <-> PPi + Deamido-NAD | cytosol | 2.7.7.1, 2.7.7.18 | 1590_._333_._peg_._927 or 1590_._333_._peg_._927 | -
deamido-NAD+:ammonia ligase (AMP-forming) | ATP + NH3 + Deamido-NAD -> NAD + PPi + AMP + 2 H+ | cytosol | 6.3.1.5, 6.3.5.1 | 1590_._333_._peg_._1097 | -
ATP:N-ribosylnicotinamide 5'-phosphotransferase | ATP + N-Ribosylnicotinamide <-> ADP + H+ + Nicotinamide ribonucleotide | cytosol | 2.7.1.22 | 1590_._333_._peg_._1153 or 1590_._333_._peg_._3121 | -
ATP:nicotinamide-nucleotide adenylyltransferase | ATP + Nicotinamide ribonucleotide <-> NAD + PPi | cytosol | 2.7.7.1, 2.7.7.18 | 1590_._333_._peg_._927 | -
ATP:NAD+ 2'-phosphotransferase | ATP + NAD <-> NADP + ADP + H+ | cytosol | 2.7.1.23 | 1590_._333_._peg_._2660 | -